m9-EX_glc_e:7.44-controlContext_Model (extrevaro/e-merlin): Nitrogen metabolism
Organism: Pseudomonas putida KT2440
9 reactions and 8 genes.
The model file names no subsystems; reactions are grouped by the subsystem or pathway that their identifiers have in BiGG, VMH, KEGG or MetaCyc, so a group may be only a fragment of its pathway.

1. Allantoinase, EC 3.5.2.5
   Allantoin + H2O -> Allantoate + H+  (cytosol)
   Genes: PP_4286

2. Carbamate kinase, EC 2.7.2.2
   ATP C10H12N5O13P3 + CO2 + Ammonium <-> ADP C10H12N5O10P2 + Carbamoyl phosphate + 2 H+  (cytosol)
   Genes: PP_0999

3. Carboxylic acid dissociation
   CO2 + H2O <-> Carbonic acid  (cytosol)
   Genes: PP_0100

4. Nitric oxide dioxygenase, EC 1.14.12.17
   2 Nitric oxide + 2 O2 + Nicotinamide adenine dinucleotide - reduced -> H+ + 2 Nitrate + Nicotinamide adenine dinucleotide  (cytosol)
   Genes: PP_0808

5. Nitrate reductase (NADH), EC 1.7.1.1, 1.7.1.2
   H+ + Nitrate + Nicotinamide adenine dinucleotide - reduced -> H2O + Nitrite + Nicotinamide adenine dinucleotide  (cytosol)
   Genes: PP_1703

6. Nitric oxide dioxygenase, EC 1.14.12.17
   2 Nitric oxide + 2 O2 + Nicotinamide adenine dinucleotide phosphate - reduced -> H+ + 2 Nitrate + Nicotinamide adenine dinucleotide phosphate  (cytosol)
   Genes: PP_0808

7. Ureidoglycolate hydrolase, EC 3.5.1.116, 3.5.3.19
   2 H+ + H2O + (-)-Ureidoglycolate -> CO2 + Glyoxylate + 2 Ammonium  (cytosol)
   Genes: PP_4288

8. Agmatine deaminase, EC 3.5.3.12
   Agmatine + H2O -> N-Carbamoylputrescine + H+ + Ammonium  (cytosol)
   Genes: PP_0266

9. N-carbamoylputrescine amidohydrolase
   N-Carbamoylputrescine + 2 H+ + 2 H2O -> Bicarbonate + Ammonium + Putrescine  (cytosol)
   Genes: PP_5340